One subsystem of SRR9222021.asm1 (Gibbons-Lab/2021_microbiome_course_data), a genome-scale metabolic model of an organism or community that the file does not name: 20 reactions and 24 genes.
The model file names no subsystems; reactions are grouped by the subsystem or pathway that their identifiers have in BiGG, VMH, KEGG or MetaCyc, so a group may be only a fragment of its pathway.

- D-Erythrose 4-phosphate + H2O + Phosphoenolpyruvate => 2-Dehydro-3-deoxy-D-arabino-heptonate 7-phosphate + Phosphate in the cytosol. 3-deoxy-D-arabino-heptulosonate 7-phosphate synthetase (EC 2.5.1.54), encoded by k141_123_74 or k141_49_108.
- 2-Dehydro-3-deoxy-D-arabino-heptonate 7-phosphate => 3-Dehydroquinate + Phosphate in the cytosol. 3-dehydroquinate synthase (EC 4.2.3.4), encoded by k141_31_17.
- 3-Dehydroquinate => 3-Dehydroshikimate + H2O in the cytosol. 3-dehydroquinate dehydratase, irreversible (EC 4.2.1.10), encoded by k141_31_17 or k141_31_79 or k141_75_52.
- 3-Dehydroshikimate + H+ + NADPH <=> NADP+ + Shikimate in the cytosol. Shikimate dehydrogenase (EC 1.1.1.25, 1.1.1.282), encoded by k141_25_110 or k141_31_17.
- ATP + Shikimate => ADP + H+ + Shikimate 5-phosphate in the cytosol. Shikimate kinase (EC 2.7.1.71), encoded by k141_31_17 or k141_39_29.
- Phosphoenolpyruvate + Shikimate 5-phosphate <=> 5-O-(1-Carboxyvinyl)-3-phosphoshikimate + Phosphate in the cytosol. 3-phosphoshikimate 1-carboxyvinyltransferase (EC 2.5.1.19), encoded by k141_19_39 or k141_31_17 or k141_4_19.
- 5-O-(1-Carboxyvinyl)-3-phosphoshikimate => Chorismate + Phosphate in the cytosol. Chorismate synthase (EC 4.2.3.5), encoded by k141_18_100.
- Chorismate + L-Glutamine => Anthranilate + L-Glutamate + H+ + Pyruvate in the cytosol. Anthranilate synthase (EC 4.1.3.27), encoded by k141_79_29 or k141_79_30 or (k141_79_27 and k141_79_30) or (k141_79_28 and k141_79_30) or (k141_79_29 and k141_79_30).
- Anthranilate + 5-Phospho-alpha-D-ribose 1-diphosphate => Diphosphate + N-(5-Phospho-D-ribosyl)anthranilate in the cytosol. Anthranilate phosphoribosyltransferase (EC 2.4.2.18), encoded by k141_79_28 or k141_79_29 or k141_79_30.
- N-(5-Phospho-D-ribosyl)anthranilate => 1-(2-Carboxyphenylamino)-1-deoxy-D-ribulose 5-phosphate in the cytosol. Phosphoribosylanthranilate isomerase (irreversible) (EC 5.3.1.24), encoded by k141_131_2 or k141_79_26 or k141_79_27.
- 1-(2-Carboxyphenylamino)-1-deoxy-D-ribulose 5-phosphate + H+ => C'-(3-Indolyl)-glycerol 3-phosphate + CO2 + H2O in the cytosol. Indole-3-glycerol-phosphate synthase (EC 4.1.1.48), encoded by k141_79_26 or k141_79_27.
- C'-(3-Indolyl)-glycerol 3-phosphate + L-Serine => Glyceraldehyde 3-phosphate + H2O + L-Tryptophan in the cytosol. Tryptophan synthase (indoleglycerol phosphate) (EC 4.2.1.20), encoded by k141_79_25 or k141_79_31 or (k141_79_25 and k141_79_31) or (k141_79_25 and k141_88_16) or (k141_79_25 and k141_79_31 and k141_88_16).
- C'-(3-Indolyl)-glycerol 3-phosphate => Glyceraldehyde 3-phosphate + Indole in the cytosol. Tryptophan synthase (indoleglycerol phosphate) (EC 4.1.2.8, 4.2.1.20), encoded by k141_79_25 or k141_79_31 or (k141_79_25 and k141_79_31).
- Indole + L-Serine => H2O + L-Tryptophan in the cytosol. Tryptophan synthase (indole) (EC 4.2.1.122, 4.2.1.20), encoded by k141_79_31 or k141_88_16 or (k141_79_25 and k141_79_31).
- 2-Oxoglutarate + L-Phenylalanine <=> L-Glutamate + Phenylpyruvate in the cytosol. Phenylalanine transaminase (EC 2.6.1.1, 2.6.1.5, 2.6.1.57, 2.6.1.9), encoded by k141_131_11 or k141_65_50 or k141_81_41 or (k141_35_268 and k141_65_50).
- 2-Oxoglutarate + L-Tyrosine <=> 3-(4-Hydroxyphenyl)pyruvate + L-Glutamate in the cytosol. Tyrosine transaminase (EC 2.6.1.1, 2.6.1.5, 2.6.1.57, 2.6.1.9), encoded by k141_131_11 or k141_65_50 or k141_81_41 or (k141_35_268 and k141_65_50).
- 3-(4-Hydroxyphenyl)pyruvate + L-Glutamate => 2-Oxoglutarate + L-Tyrosine in the cytosol. Tyrosine transaminase  irreversible (EC 2.6.1.1, 2.6.1.5, 2.6.1.57, 2.6.1.9), encoded by k141_65_50 or k141_81_41.
- Chorismate => Prephenate in the cytosol. Chorismate mutase (EC 5.4.99.5), encoded by k141_123_74 or k141_49_108 or k141_49_110.
- NAD+ + Prephenate => 3-(4-Hydroxyphenyl)pyruvate + CO2 + NADH in the cytosol. Prephenate dehydrogenase (EC 1.3.1.12), encoded by k141_4_19.
- H+ + Prephenate => CO2 + H2O + Phenylpyruvate in the cytosol. Prephenate dehydratase (EC 4.2.1.51, 4.2.1.91), encoded by k141_49_108 or k141_49_110.

Genes: k141_79_28, k141_79_29, k141_79_30, k141_79_27, k141_123_74, k141_49_108, k141_49_110, k141_18_100, k141_31_17, k141_31_79, k141_75_52, k141_79_26, k141_131_11, k141_65_50, k141_81_41, k141_35_268, k141_4_19, k141_131_2, k141_19_39, k141_25_110, k141_39_29, k141_79_25, k141_79_31, k141_88_16

Subsystem: Tyrosine, Tryptophan, and Phenylalanine Metabolism